A KEGG organism pathway
Organism: Methylorubrum extorquens PA1 (Prokaryotes > Bacteria > Alphaproteobacteria > Methylorubrum)
Derived from the reference map by orthology, which does not show that the pathway is active here.

[Genes]
Mext_4163: transcription-repair coupling factor [K03723; EC 5.6.2.4]
Mext_1298: DEAD/DEAH box helicase domain protein [K03723; EC 5.6.2.4]
Mext_3891: excinuclease ABC, A subunit [K03701]
Mext_0207: ABC transporter related [K03701]
Mext_4055: excinuclease ABC, B subunit [K03702]
Mext_2878: excinuclease ABC, C subunit [K03703]
Mext_0322: UvrD/REP helicase [K03657; EC 5.6.2.4]
Mext_2471: DNA polymerase I [K02335; EC 2.7.7.7]
Mext_4642: DNA ligase, NAD-dependent [K01972; EC 6.5.1.2]

This pathway is Nucleotide excision repair - Methylorubrum extorquens PA1.
KEGG pathway mex03420
Class: Genetic Information Processing > Replication and repair
